mannoseaerobicNH4 (SBRG/MetPath): Pyruvate Metabolism
Organism: Escherichia coli str. K-12 substr. MG1655
10 reactions and 39 genes.

- Acetate + ATP <-> Acetyl phosphate + ADP in the cytosol. Acetate kinase (EC 2.7.2.1, 2.7.2.15), encoded by tdcD [b3115] or ackA [b2296] or purT [b1849].
- Acetyl-CoA + Phosphate <-> Acetyl phosphate + Coenzyme A in the cytosol. Phosphotransacetylase (EC 2.3.1.8), encoded by pta [b2297] or eutD [b2458].
- Acetate + ATP + Coenzyme A -> Acetyl-CoA + AMP + Diphosphate in the cytosol. Acetyl-CoA synthetase (EC 6.2.1.1), encoded by acs [b4069].
- Acetaldehyde + Coenzyme A + Nicotinamide adenine dinucleotide <-> Acetyl-CoA + H+ + Nicotinamide adenine dinucleotide - reduced in the cytosol. Acetaldehyde dehydrogenase (acetylating) (EC 1.2.1.10), encoded by mhpF [b0351] or adhE [b1241].
- Coenzyme A + 2 Flavodoxin semi oxidized + Pyruvate <-> Acetyl-CoA + CO2 + 2 Flavodoxin reduced + H+ in the cytosol. Pyruvate synthase, encoded by (fldA [b0684] and ydbK [b1378]) or (fldB [b2895] and ydbK [b1378]).
- Ethanol + Nicotinamide adenine dinucleotide <-> Acetaldehyde + H+ + Nicotinamide adenine dinucleotide - reduced in the cytosol. Alcohol dehydrogenase (ethanol) (EC 1.1.1.1, 1.1.1.71), encoded by adhP [b1478] or adhE [b1241] or frmA [b0356].
- D-Lactate + Nicotinamide adenine dinucleotide <-> H+ + Nicotinamide adenine dinucleotide - reduced + Pyruvate in the cytosol. D-lactate dehydrogenase (EC 1.1.1.28), encoded by dld [b2133] or ldhA [b1380].
- Coenzyme A + Pyruvate -> Acetyl-CoA + Formate in the cytosol. Pyruvate formate lyase (EC 2.3.1.54), encoded by (pflA [b0902] and pflB [b0903]) or (pflA [b0902] and tdcE [b3114]) or (pflD [b3951] and pflC [b3952]) or ((pflA [b0902] and pflB [b0903]) and grcA [b2579]).
- Formate + H+ -> CO2 + H2 in the cytosol. Formate-hydrogen lyase, encoded by (fdhF [b4079] and (hyfA [b2481] and hyfB [b2482] and hyfC [b2483] and hyfD [b2484] and hyfE [b2485] and hyfF [b2486] and hyfG [b2487] and hyfH [b2488] and hyfI [b2489] and hyfJ [b2490])) or (fdhF [b4079] and (hycG [b2719] and hycF [b2720] and hycE [b2721] and hycD [b2722] and hycC [b2723] and hycB [b2724])). Closed in the default model.
- H+ + Oxaloacetate -> CO2 + Pyruvate in the cytosol. Oxaloacetate decarboxylase (EC 1.1.1.38, 1.1.1.40, 4.1.1.3), encoded by eda [b1850].

Genes: mhpF, adhE, tdcD, ackA, purT, acs, adhP, frmA, fdhF, hyfA, hyfB, hyfC, hyfD, hyfE, hyfF, hyfG, hyfH, hyfI, hyfJ, hycG, hycF, hycE, hycD, hycC, hycB, dld, ldhA, eda, pflA, pflB, tdcE, pflD, pflC, grcA, fldA, ydbK, fldB, pta, eutD